One subsystem of Path2Models BMID000000141743, a genome-scale metabolic model of Klebsiella oxytoca (strain ATCC 8724 / DSM 4798 / JCM 20051 / NBRC 3318 / NRRL B-199 / KCTC 1686): 4 reactions and 6 genes.
The model assigns no subsystems; reactions are grouped by the KEGG pathway of their KEGG reaction, so a group may be only a fragment of its pathway. Arrows are two-way because the pipeline did not curate directions.

1. L-methionine:2-oxo-acid aminotransferase, EC 2.6.1.-, 2.6.1.88
   4-methylthio-2-oxobutanoate + an L-amino acid <-> a 2-oxocarboxylate + L-methionine zwitterion  (intracellular)
   Genes: MetaCyc_GH6O_2874_MONOMER

2. L-Valine:2-oxoglutarate aminotransferase, EC 2.6.1.42, 2.6.1.6
   3-methyl-2-oxobutanoate + L-glutamate <-> L-valine zwitterion + 2-oxoglutarate  (intracellular)
   Genes: KOX_07455 or KOX_16520 or KOX_05660 or KOX_26405 or MetaCyc_GH6O_1509_MONOMER

3. L-Isoleucine:2-oxoglutarate aminotransferase, EC 2.6.1.42, 2.6.1.67
   2-oxoglutarate + L-isoleucine zwitterion <-> (S)-3-methyl-2-oxovalerate + L-glutamate  (intracellular)
   Genes: KOX_07455 or KOX_16520 or MetaCyc_GH6O_1509_MONOMER

4. L-Leucine:2-oxoglutarate aminotransferase, EC 2.6.1.42, 2.6.1.6, 2.6.1.67
   4-methyl-2-oxopentanoate + L-glutamate <-> L-leucine zwitterion + 2-oxoglutarate  (intracellular)
   Genes: KOX_07455 or KOX_16520 or MetaCyc_GH6O_1509_MONOMER

Subsystem: Glucosinolate biosynthesis